# Cardiolipin Biosynthesis CL(14:0/16:0/20:3(8Z,11Z,14Z)/20:5(5Z,8Z,11Z,14Z,17Z)) (SMP0082892, PW083910)

Organism: Caenorhabditis elegans
Category: Metabolic

## Summary
Cardiolipin (CL) is an important component of the inner mitochondrial membrane where it constitutes about 20% of the total lipid composition. It is essential for the optimal function of numerous enzymes that are involved in mitochondrial energy metabolism (Wikipedia). Cardiolipin biosynthesis occurs mainly in the mitochondria, but there also exists an alternative synthesis route for CDP-diacylglycerol that takes place in the endoplasmic reticulum. This second route may supplement this pathway. All membrane-localized enzymes are coloured dark green in the image. First, dihydroxyacetone phosphate (or glycerone phosphate) from glycolysis is used by the cytosolic enzyme glycerol-3-phosphate dehydrogenase [NAD(+)] to synthesize sn-glycerol 3-phosphate. Second, the mitochondrial outer membrane enzyme glycerol-3-phosphate acyltransferase esterifies an acyl-group to the sn-1 position of sn-glycerol 3-phosphate to form 1-acyl-sn-glycerol 3-phosphate (lysophosphatidic acid or LPA). Third, the enzyme 1-acyl-sn-glycerol-3-phosphate acyltransferase converts LPA into phosphatidic acid (PA or 1,2-diacyl-sn-glycerol 3-phosphate) by esterifying an acyl-group to the sn-2 position of the glycerol backbone. PA is then transferred to the inner mitochondrial membrane to continue cardiolipin synthesis. Fourth, magnesium-dependent phosphatidate cytidylyltransferase catalyzes the conversion of PA into CDP-diacylglycerol. Fifth, CDP-diacylglycerol--glycerol-3-phosphate 3-phosphatidyltransferase synthesizes phosphatidylglycerophosphate (PGP). Sixth, phosphatidylglycerophosphatase and protein-tyrosine phosphatase dephosphorylates PGP to form phosphatidylglycerol (PG). Last, cardiolipin synthase catalyzes the synthesis of cardiolipin by transferring a phosphatidyl group from a second CDP-diacylglycerol to PG.

## Reactions and transport
1. NADH + Dihydroxyacetone phosphate + Hydrogen Ion => NAD + Glycerol 3-phosphate; catalysed by Glycerol-3-phosphate dehydrogenase [NAD(+)], cytoplasmic (gpdh-2)
2. Tetradecanoyl-CoA + Glycerol 3-phosphate => Coenzyme A + LPA(14:0/0:0); catalysed by Probable glycerol-3-phosphate acyltransferase, mitochondrial (acl-6)
3. Palmityl-CoA + LPA(14:0/0:0) => Coenzyme A + PA(14:0/16:0); catalysed by Putative 1-acyl-sn-glycerol-3-phosphate acyltransferase acl-1 (acl-1)
4. Transport: PA(14:0/16:0) [Mitochondrial Outer Membrane] => PA(14:0/16:0) [Mitochondrial Inner Membrane]
5. Cytidine triphosphate + PA(14:0/16:0) => CDP-DG(14:0/16:0) + Pyrophosphate; catalysed by Phosphatidate cytidylyltransferase (cdgs-1); EC 2.7.7.41
6. CDP-DG(14:0/16:0) + Glycerol 3-phosphate => PGP(14:0/16:0) + Cytidine monophosphate; catalysed by CDP-diacylglycerol--glycerol-3-phosphate 3-phosphatidyltransferase (pgs-1); EC 2.7.8.5
7. PGP(14:0/16:0) + Water => PG(14:0/16:0) + Phosphate; catalysed by Uncharacterized protein (F13D11.3)
8. PG(14:0/16:0) + CDP-DG(20:3(8Z,11Z,14Z)/20:5(5Z,8Z,11Z,14Z,17Z)) => Cytidine monophosphate + CL(14:0/16:0/20:3(8Z,11Z,14Z)/20:5(5Z,8Z,11Z,14Z,17Z)); catalysed by Probable cardiolipin synthase (CMP-forming) (crls-1)

## Linked pathways
Glycolysis via Dihydroxyacetone phosphate

## Proteins
Probable glycerol-3-phosphate dehydrogenase 2 (gpdh-2, P34517); Probable cardiolipin synthase (CMP-forming) (crls-1, O01916); Uncharacterized protein (F13D11.3, Q19388); CDP-diacylglycerol--glycerol-3-phosphate 3-phosphatidyltransferase (pgs-1, Q9BL79); Phosphatidate cytidylyltransferase (cdgs-1, P53439); Putative 1-acyl-sn-glycerol-3-phosphate acyltransferase acl-1 (acl-1, Q93841); Probable glycerol-3-phosphate acyltransferase, mitochondrial (acl-6, Q22949)

## Metabolites
CDP-DG(14:0/16:0); CDP-DG(20:3(8Z,11Z,14Z)/20:5(5Z,8Z,11Z,14Z,17Z)); CL(14:0/16:0/20:3(8Z,11Z,14Z)/20:5(5Z,8Z,11Z,14Z,17Z)); Coenzyme A; Cytidine monophosphate; Cytidine triphosphate; Dihydroxyacetone phosphate; Glycerol 3-phosphate; Hydrogen Ion; LPA(14:0/0:0); NAD; NADH; PA(14:0/16:0); PG(14:0/16:0); PGP(14:0/16:0); Palmityl-CoA; Phosphate; Pyrophosphate; Tetradecanoyl-CoA; Water